Cardiolipin Biosynthesis CL(14:0/16:0/22:5(4Z,7Z,10Z,13Z,16Z)/22:5(4Z,7Z,10Z,13Z,16Z)) (SMP0199940)

Organism: Homo sapiens
Category: Metabolite Pathway / Metabolic

Description:
Cardiolipin (CL) is an important component of the inner mitochondrial membrane where it constitutes about 20% of the total lipid composition. It is essential for the optimal function of numerous enzymes that are involved in mitochondrial energy metabolism (Wikipedia). Cardiolipin biosynthesis occurs mainly in the mitochondria, but there also exists an alternative synthesis route for CDP-diacylglycerol that takes place in the endoplasmic reticulum. This second route may supplement this pathway. All membrane-localized enzymes are coloured dark green in the image. First, dihydroxyacetone phosphate (or glycerone phosphate) from glycolysis is used by the cytosolic enzyme glycerol-3-phosphate dehydrogenase [NAD(+)] to synthesize sn-glycerol 3-phosphate. Second, the mitochondrial outer membrane enzyme glycerol-3-phosphate acyltransferase esterifies an acyl-group to the sn-1 position of sn-glycerol 3-phosphate to form 1-acyl-sn-glycerol 3-phosphate (lysophosphatidic acid or LPA). Third, the enzyme 1-acyl-sn-glycerol-3-phosphate acyltransferase converts LPA into phosphatidic acid (PA or 1,2-diacyl-sn-glycerol 3-phosphate) by esterifying an acyl-group to the sn-2 position of the glycerol backbone. PA is then transferred to the inner mitochondrial membrane to continue cardiolipin synthesis. Fourth, magnesium-dependent phosphatidate cytidylyltransferase catalyzes the conversion of PA into CDP-diacylglycerol. Fifth, CDP-diacylglycerol--glycerol-3-phosphate 3-phosphatidyltransferase synthesizes phosphatidylglycerophosphate (PGP). Sixth, phosphatidylglycerophosphatase and protein-tyrosine phosphatase dephosphorylates PGP to form phosphatidylglycerol (PG). Last, cardiolipin synthase catalyzes the synthesis of cardiolipin by transferring a phosphatidyl group from a second CDP-diacylglycerol to PG. It requires a divalent metal cation cofactor.

Reactions among these elements:
1. Dihydroxyacetone phosphate + NADH => Glycerol 3-phosphate + NAD; enzyme: Glycerol-3-phosphate dehydrogenase [NAD(+)], cytoplasmic (GPD1)
2. CDP-DG(14:0/16:0) + Glycerol 3-phosphate => PGP(14:0/16:0) + Cytidine monophosphate; enzyme: CDP-diacylglycerol--glycerol-3-phosphate 3-phosphatidyltransferase, mitochondrial
3. Tetradecanoyl-CoA  + Glycerol 3-phosphate => Coenzyme A + LysoPA(14:0/0:0); enzyme: Glycerol-3-phosphate acyltransferase (GPAM), glycerol-3-phosphate acyltransferase

Proteins:
Glycerol-3-phosphate dehydrogenase [NAD(+)], cytoplasmic (GPD1, P21695); 1-Acyl-sn-glycerol-3-phosphate acyltransferase epsilon (AGPAT5, Q9NUQ2); Phosphatidate cytidylyltransferase 2 (CDS2, O95674); CDP-diacylglycerol--glycerol-3-phosphate 3-phosphatidyltransferase, mitochondrial (PGS1, Q32NB8); Phosphatidylglycerophosphatase and protein-tyrosine phosphatase 1 (PTPMT1, Q8WUK0); Cardiolipin synthase (CRLS1, Q9UJA2); Glycerol-3-phosphate acyltransferase

Genes in the diagram:
GPAM

Metabolites:
CDP-DG(14:0/16:0); CDP-DG(22:5(4Z,7Z,10Z,13Z,16Z)/22:5(4Z,7Z,10Z,13Z,16Z)); Coenzyme A; Cytidine monophosphate; Cytidine triphosphate; Dihydroxyacetone phosphate; Glycerol 3-phosphate; Hydrogen Ion; LysoPA(14:0/0:0); NAD; NADH; PA(14:0/16:0); PG(16:0/16:0); PGP(14:0/16:0); Phosphate; Pyrophosphate; Tetradecanoyl-CoA ; Water

References:
PMID 16678169, PMID 21173190, PMID 22409430, PMID 16460752, PMID 24549054, PMID 7772607, PMID 14702039, PMID 17974005